Pantothenate and CoA biosynthesis in Xanthomonas sacchari
Subsystem of KBase model GCF_000815185.1, a genome-scale metabolic model of Xanthomonas sacchari. It holds 11 reactions and 8 genes.
The model file names no subsystems; reactions are grouped by the subsystem or pathway that their identifiers have in BiGG, VMH, KEGG or MetaCyc, so a group may be only a fragment of its pathway.

- ATP + PAN ⇌ ADP + H+ + 4-phosphopantothenate in the cytosol. ATP:pantothenate 4'-phosphotransferase (EC 2.7.1.33), encoded by SB85_RS11370.
- CTP + L-Cysteine + 4-phosphopantothenate → PPi + CMP + 2 H+ + (R)-4'-Phosphopantothenoyl-L-cysteine in the cytosol. (R)-4'-Phosphopantothenate:L-cysteine ligase (EC 6.3.2.5), encoded by SB85_RS14870.
- H+ + (R)-4'-Phosphopantothenoyl-L-cysteine → CO2 + Phosphopantetheine in the cytosol. N-[(R)-4'-Phosphopantothenoyl]-L-cysteine carboxy-lyase (EC 4.1.1.36), encoded by SB85_RS14870.
- ATP + Phosphopantetheine ⇌ PPi + Dephospho-CoA in the cytosol. ATP:pantetheine-4'-phosphate adenylyltransferase (EC 2.7.7.3), encoded by SB85_RS05380.
- ATP + Dephospho-CoA → ADP + CoA + H+ in the cytosol. ATP:dephospho-CoA 3'-phosphotransferase (EC 2.7.1.24), encoded by SB85_RS18150.
- ATP + L-Cysteine + 4-phosphopantothenate → PPi + AMP + 2 H+ + (R)-4'-Phosphopantothenoyl-L-cysteine in the cytosol. (R)-4'-Phosphopantothenate:L-cysteine ligase (EC 6.3.2.5, 6.3.2.51), encoded by SB85_RS14870.
- NADP + Pantoate ⇌ NADPH + H+ + 2-Dehydropantoate in the cytosol. (R)-Pantoate:NADP+ 2-oxidoreductase (EC 1.1.1.169), encoded by SB85_RS17275 or SB85_RS14125.
- H2O + 3-Methyl-2-oxobutanoate + 5-10-Methylenetetrahydrofolate ⇌ Tetrahydrofolate + 2-Dehydropantoate in the cytosol. 5,10-Methylenetetrahydrofolate:3-methyl-2-oxobutanoate hydroxymethyltransferase (EC 2.1.2.11), encoded by SB85_RS01070.
- NADPH + H+ + ALCTT ⇌ NADP + 2,3-Dihydroxy-isovalerate in the cytosol. 2,3-Dihydroxy-3-methylbutanoate:NADP+ oxidoreductase (isomerizing) (EC 1.1.1.86), encoded by SB85_RS17275.
- 2,3-Dihydroxy-isovalerate → H2O + 3-Methyl-2-oxobutanoate in the cytosol. 2,3-Dihydroxy-3-methylbutanoate hydro-lyase (EC 4.2.1.9), encoded by SB85_RS14525.
- CoA + apo-ACP → Adenosine 3-5-bisphosphate + ACP in the cytosol. CoA:apo-[acyl-carrier-protein] pantetheinephosphotransferase (EC 2.7.8.-, 2.7.8.7), no gene assigned.